Metabolic pathways - Comamonas piscis (part 4 of 4)
KEGG pathway cpis01100
Organism: Comamonas piscis (Prokaryotes > Bacteria > Betaproteobacteria > Comamonas)
Genes are placed on KEGG's reference pathway by orthology. The organism may not use every step.
Only part of this genome's gene assignments is listed here.

Further reactions
  2-Oxoglutarate <=> Succinyl-CoA. 2-Oxoglutarate + CoA + NAD+ <=> Succinyl-CoA + CO2 + NADH + H+ (R08549, EC 1.2.1.105). Catalysed by dihydrolipoyl dehydrogenase: lpdA; 2-oxoglutarate dehydrogenase E2 component (dihydrolipoamide succinyltransferase): odhB.
  2-Methylpropanoyl-CoA <=> 2-Methylprop-2-enoyl-CoA. 2-Methylpropanoyl-CoA + Acceptor <=> 2-Methylprop-2-enoyl-CoA + Reduced acceptor (R02661, EC 1.3.8.7). Catalysed by acyl-CoA dehydrogenase: HS961_10605, HS961_22670.
  (S)-3-Hydroxyisobutyrate <=> (S)-Methylmalonate semialdehyde. (S)-3-Hydroxyisobutyrate + NAD+ <=> (S)-Methylmalonate semialdehyde + NADH + H+ (R05066, EC 1.1.1.31). Catalysed by 3-hydroxyisobutyrate dehydrogenase: mmsB (HS961_14605).
  (S)-Methylmalonate semialdehyde <=> Propanoyl-CoA. (S)-Methylmalonate semialdehyde + CoA + NAD+ <=> Propanoyl-CoA + CO2 + NADH + H+ (R00935, EC 1.2.1.27). Catalysed by malonate-semialdehyde dehydrogenase (acetylating) / methylmalonate-semialdehyde dehydrogenase: HS961_14585.
  2-Phenylacetamide <=> Phenylacetic acid. 2-Phenylacetamide + H2O <=> Phenylacetic acid + Ammonia (R02540, EC 3.5.1.4). Catalysed by amidase: HS961_02640, HS961_08740.
  L-Phenylalanine <=> 2-Phenylacetamide. L-Phenylalanine + Oxygen <=> 2-Phenylacetamide + CO2 (R00698, EC 1.11.1.21). Catalysed by catalase-peroxidase: katG (HS961_15000).
  4-Coumaryl alcohol <=> p-Hydroxyphenyl lignin (R04007, EC 1.11.1.21). Catalysed by catalase-peroxidase: katG.
  Coniferyl alcohol <=> Guaiacyl lignin (R02596, EC 1.11.1.21). Catalysed by catalase-peroxidase: katG.
  Sinapyl alcohol <=> Syringyl lignin (R03919, EC 1.11.1.21). Catalysed by catalase-peroxidase: katG.
  Itaconate <=> Itaconyl-CoA. ATP + Itaconate + CoA <=> ADP + Orthophosphate + Itaconyl-CoA (R02404, EC 6.2.1.5). Catalysed by succinyl-CoA synthetase alpha subunit: sucD; succinyl-CoA synthetase beta subunit: sucC.
  GDP <=> GTP. GTP + Pyruvate <=> GDP + Phosphoenolpyruvate (R00430, EC 2.7.1.40). Catalysed by pyruvate kinase: pyk.
  Xanthosine 5'-phosphate <=> Xanthosine. Xanthosine 5'-phosphate + H2O <=> Xanthosine + Orthophosphate (R02719, EC 3.1.3.5). Catalysed by 5'/3'-nucleotidase: surE.
  Deoxyguanosine <=> dGMP. dGMP + H2O <=> Deoxyguanosine + Orthophosphate (R01968, EC 3.1.3.5). Catalysed by 5'/3'-nucleotidase: surE.
  Tetrahydrofolate <=> 10-Formyltetrahydrofolate. 10-Formyltetrahydrofolate + H2O <=> Formate + Tetrahydrofolate (R00944, EC 3.5.1.10). Catalysed by formyltetrahydrofolate deformylase: purU (HS961_04400).
  Thiosulfate <=> Sulfite. Thiosulfate + Cyanide ion <=> Sulfite + Thiocyanate (R01931, EC 2.8.1.1). Catalysed by thiosulfate/3-mercaptopyruvate sulfurtransferase: HS961_02570.
  P1,P4-Bis(5'-adenosyl)tetraphosphate <=> ADP. P1,P4-Bis(5'-adenosyl)tetraphosphate + H2O <=> 2 ADP (R00125, EC 3.6.1.41). Catalysed by bis(5'-nucleosyl)-tetraphosphatase (symmetrical): HS961_08500.
  AMP <=> Adenosine. ATP + Adenosine <=> ADP + AMP (R00185, EC 2.7.1.20). Catalysed by adenosine kinase: HS961_21725.
  AMP <=> Adenine. AMP + Diphosphate <=> Adenine + 5-Phospho-alpha-D-ribose 1-diphosphate (R00190, EC 2.4.2.7). Catalysed by adenine phosphoribosyltransferase: HS961_03205.
  dATP <=> dADP. dATP + Pyruvate <=> dADP + Phosphoenolpyruvate (R01138, EC 2.7.1.40). Catalysed by pyruvate kinase: pyk.
  dAMP <=> Deoxyadenosine. dAMP + H2O <=> Deoxyadenosine + Orthophosphate (R02088, EC 3.1.3.5). Catalysed by 5'/3'-nucleotidase: surE.
  Methanesulfonic acid <=> Sulfite. Methanesulfonic acid + Reduced FMN + Oxygen <=> FMN + Sulfite + H2O + Formaldehyde (R10206, EC 1.14.14.34, 1.14.14.5). Catalysed by alkanesulfonate monooxygenase: ssuD (HS961_04335).
  Cob(I)yrinate a,c diamide <=> Adenosyl cobyrinate a,c diamide. Cob(I)yrinate a,c diamide + ATP <=> Adenosyl cobyrinate a,c diamide + Triphosphate (R05220, EC 2.5.1.17). Catalysed by cob(I)alamin adenosyltransferase: cobO.
  1-(5'-Phosphoribosyl)-5-amino-4-imidazolecarboxamide <=> 5-Amino-4-imidazolecarboxyamide. 1-(5'-Phosphoribosyl)-5-amino-4-imidazolecarboxamide + Diphosphate <=> 5-Amino-4-imidazolecarboxyamide + 5-Phospho-alpha-D-ribose 1-diphosphate (R04378, EC 2.4.2.7). Catalysed by adenine phosphoribosyltransferase: HS961_03205.
  Dimethylallyl diphosphate <=> tRNA containing 6-isopentenyladenosine. Dimethylallyl diphosphate + tRNA adenine <=> Diphosphate + tRNA containing 6-isopentenyladenosine (R01122, EC 2.5.1.75). Catalysed by tRNA dimethylallyltransferase: miaA (HS961_09500).
  3-Methyl-2-oxobutanoic acid <=> L-Valine. L-Valine + Pyruvate <=> 3-Methyl-2-oxobutanoic acid + L-Alanine (R01215, EC 2.6.1.66). Catalysed by alanine-synthesizing transaminase: HS961_07900.
  CTP <=> CMP. CTP + H2O <=> CMP + Diphosphate (R00515, EC 3.6.1.-). Catalysed by nucleoside triphosphate pyrophosphatase: maf (HS961_13615).
  CMP <=> Cytidine. CMP + H2O <=> Cytidine + Orthophosphate (R00511, EC 3.1.3.5). Catalysed by 5'/3'-nucleotidase: surE.
  Chitobiose <=> N-Acetyl-D-glucosamine. Chitobiose + H2O <=> 2 N-Acetyl-D-glucosamine (R00022, EC 3.2.1.52). Catalysed by beta-N-acetylhexosaminidase: nagZ (HS961_07725).
  Heme O <=> Heme A. Heme O + H2O + 2 Acceptor <=> Heme A + 2 Reduced acceptor (R07412, EC 1.17.99.9). Catalysed by heme a synthase: HS961_07255.
  UMP <=> UTP. UTP + H2O <=> UMP + Diphosphate (R00662, EC 3.6.1.-). Catalysed by nucleoside triphosphate pyrophosphatase: maf.
  UMP <=> Uridine. UMP + H2O <=> Uridine + Orthophosphate (R00963, EC 3.1.3.5). Catalysed by 5'/3'-nucleotidase: surE.
  UMP <=> Uracil. UMP + Diphosphate <=> Uracil + 5-Phospho-alpha-D-ribose 1-diphosphate (R00966, EC 2.4.2.9). Catalysed by uracil phosphoribosyltransferase: upp (HS961_13565).
  Thiamin diphosphate <=> Thiamin monophosphate. Thiamin diphosphate + H2O <=> Thiamin monophosphate + Orthophosphate (R00615, EC 3.6.1.-). Catalysed by ribosome biogenesis GTPase / thiamine phosphate phosphatase: rsgA.
  Menaquinone <=> Menaquinol. Menaquinone + H+ + NADH <=> Menaquinol + NAD+ (R02964, EC 1.6.5.2). Catalysed by NAD(P)H dehydrogenase (quinone): wrbA (HS961_16170).
  3,4-Dihydroxybenzoate <=> 4-Carboxy-2-hydroxymuconate semialdehyde. 3,4-Dihydroxybenzoate + Oxygen <=> 4-Carboxy-2-hydroxymuconate semialdehyde (R01632, EC 1.13.11.8). Catalysed by protocatechuate 4,5-dioxygenase, alpha chain: ligA (HS961_11500).
  Links Ubiquinol and Ubiquinone. 2 Ubiquinol + Oxygen + 4 H+ <=> 2 Ubiquinone + 2 H2O + 4 H+ (R11325, EC 7.1.1.7). Catalysed by cytochrome bd ubiquinol oxidase subunit II: cydB (HS961_15245).
  Links Ubiquinol and Ubiquinone. 2 Ubiquinol + Oxygen + 8 H+ <=> 2 Ubiquinone + 2 H2O + 8 H+ (R11335, EC 7.1.1.3). Catalysed by cytochrome o ubiquinol oxidase subunit I: cyoB (HS961_10165).
  UDP-N-acetylmuramoyl-L-alanyl-gamma-D-glutamyl-meso-2,6-diaminopimelate <=> UDP-N-acetylmuramoyl-L-alanyl-D-glutamyl-6-carboxy-L-lysyl-D-alanyl-D-alanine. ATP + UDP-N-acetylmuramoyl-L-alanyl-gamma-D-glutamyl-meso-2,6-diaminopimelate + D-Alanyl-D-alanine <=> ADP + Orthophosphate + UDP-N-acetylmuramoyl-L-alanyl-D-glutamyl-6-carboxy-L-lysyl-D-alanyl-D-alanine (R04617, EC 6.3.2.10). Catalysed by UDP-N-acetylmuramoyl-tripeptide--D-alanyl-D-alanine ligase: murF (HS961_21875).
  Undecaprenyl-diphospho-N-acetylmuramoyl-L-alanyl-D-glutamyl-meso-2,6-diaminopimeloyl-D-alanyl-D-alanine <=> Undecaprenyl-diphospho-N-acetylmuramoyl-(N-acetylglucosamine)-L-alanyl-D-glutamyl-meso-2,6-diaminopimeloyl-D-alanyl-D-alanine. Undecaprenyl-diphospho-N-acetylmuramoyl-L-alanyl-D-glutamyl-meso-2,6-diaminopimeloyl-D-alanyl-D-alanine + UDP-N-acetyl-alpha-D-glucosamine <=> Undecaprenyl-diphospho-N-acetylmuramoyl-(N-acetylglucosamine)-L-alanyl-D-glutamyl-meso-2,6-diaminopimeloyl-D-alanyl-D-alanine + UDP (R05032, EC 2.4.1.227). Catalysed by UDP-N-acetylglucosamine--N-acetylmuramyl-(pentapeptide) pyrophosphoryl-undecaprenol N-acetylglucosamine transferase: murG (HS961_21855).
  alpha,alpha'-Trehalose 6-phosphate <=> alpha,alpha-Trehalose. alpha,alpha'-Trehalose 6-phosphate + H2O <=> alpha,alpha-Trehalose + Orthophosphate (R02778, EC 3.1.3.12). Catalysed by trehalose 6-phosphate phosphatase: otsB (HS961_11245).
  5-Dehydro-4-deoxy-D-glucarate <=> 2,5-Dioxopentanoate. 5-Dehydro-4-deoxy-D-glucarate <=> 2,5-Dioxopentanoate + H2O + CO2 (R02279, EC 4.2.1.41). Catalysed by 5-dehydro-4-deoxyglucarate dehydratase: kdgD (HS961_23380).
  Toluate <=> cis-1,2-Dihydroxy-4-methylcyclohexa-3,5-diene-1-carboxylate. Toluate + Oxygen + NADPH + H+ <=> cis-1,2-Dihydroxy-4-methylcyclohexa-3,5-diene-1-carboxylate + NADP+ (R05291, EC 1.14.12.-). Catalysed by benzoate/toluate 1,2-dioxygenase subunit beta: benB; benzoate/toluate 1,2-dioxygenase reductase component: HS961_10975.
  (Indol-3-yl)acetamide <=> Indole-3-acetate. (Indol-3-yl)acetamide + H2O <=> Indole-3-acetate + Ammonia (R03096, EC 3.5.1.4). Catalysed by amidase: HS961_02640, HS961_08740.
  L-Formylkynurenine <=> Formylanthranilate. L-Formylkynurenine + H2O <=> Formylanthranilate + L-Alanine (R03936, EC 3.7.1.3). Catalysed by kynureninase: kynU.
  Anthranilate <=> L-Kynurenine. L-Kynurenine + H2O <=> Anthranilate + L-Alanine (R00987, EC 3.7.1.3). Catalysed by kynureninase: kynU.
  3-Hydroxyanthranilate <=> Cinnavalininate. 2 3-Hydroxyanthranilate + 4 Oxygen <=> Cinnavalininate + 2 Superoxide + 2 Hydrogen peroxide + 2 H+ (R02670, EC 1.11.1.21). Catalysed by catalase-peroxidase: katG.
  Nicotinate D-ribonucleotide <=> Nicotinate. Nicotinate D-ribonucleotide + Diphosphate + ADP + Orthophosphate <=> Nicotinate + 5-Phospho-alpha-D-ribose 1-diphosphate + ATP + H2O + H+ (R01724, EC 6.3.4.21). Catalysed by nicotinate phosphoribosyltransferase: pncB (HS961_15825), pncB (HS961_21690).
  Nicotinate D-ribonucleotide <=> Nicotinate D-ribonucleoside. Nicotinate D-ribonucleotide + H2O <=> Nicotinate D-ribonucleoside + Orthophosphate (R03346, EC 3.1.3.5). Catalysed by 5'/3'-nucleotidase: surE.
  NAD+ <=> NADP+. NADPH + NAD+ + H+ <=> NADP+ + NADH + H+ (R13176, EC 7.1.1.1). Catalysed by proton-translocating NAD(P)+ transhydrogenase subunit beta: pntB (HS961_01020).
  dGDP <=> dGTP. dGTP + Pyruvate <=> dGDP + Phosphoenolpyruvate (R01858, EC 2.7.1.40). Catalysed by pyruvate kinase: pyk.
  dGDP <=> dGMP. ATP + dGMP <=> ADP + dGDP (R02090, EC 2.7.4.8). Catalysed by guanylate kinase: gmk.
  L-Alanine <=> D-Alanine (R00401, EC 5.1.1.1). Catalysed by alanine racemase: alr (HS961_01295).
  (1R,6S)-1,6-Dihydroxycyclohexa-2,4-diene-1-carboxylate <=> Benzoate. Benzoate + NADPH + H+ + Oxygen <=> (1R,6S)-1,6-Dihydroxycyclohexa-2,4-diene-1-carboxylate + NADP+ (R05622, EC 1.14.12.10). Catalysed by benzoate/toluate 1,2-dioxygenase subunit beta: benB; benzoate/toluate 1,2-dioxygenase reductase component: HS961_10975.
  Formate <=> CO2. Formate + NAD+ <=> H+ + CO2 + NADH (R00519, EC 1.17.1.9). Catalysed by formate dehydrogenase major subunit: fdnG (HS961_06700); formate dehydrogenase iron-sulfur subunit: fdxH (HS961_06695).
  4-Guanidinobutanamide <=> 4-Guanidinobutanoate. 4-Guanidinobutanamide + H2O <=> 4-Guanidinobutanoate + Ammonia (R03180, EC 3.5.1.4). Catalysed by amidase: HS961_02640, HS961_08740.
  L-Arginine <=> Octopine. Octopine + H2O + Acceptor <=> L-Arginine + Pyruvate + Reduced acceptor (R12707). Catalysed by octopine oxidase subunit A: HS961_03350; octopine oxidase subunit B: HS961_09275.
  Pyridoxal phosphate <=> Pyridoxamine phosphate. Pyridoxamine phosphate + H2O + Oxygen <=> Pyridoxal phosphate + Ammonia + Hydrogen peroxide (R00277, EC 1.4.3.5). Catalysed by pyridoxamine 5'-phosphate oxidase: pdxH.
  Pyridoxamine phosphate <=> Pyridoxamine. ATP + Pyridoxamine <=> ADP + Pyridoxamine phosphate (R02493, EC 2.7.1.35). Catalysed by pyridoxine kinase: pdxY.
  2-Dehydro-3-deoxy-D-gluconate <=> (4S)-4,6-Dihydroxy-2,5-dioxohexanoate. 2-Dehydro-3-deoxy-D-gluconate + NAD+ <=> (4S)-4,6-Dihydroxy-2,5-dioxohexanoate + NADH + H+ (R01542, EC 1.1.1.127). Catalysed by 2-dehydro-3-deoxy-D-gluconate 5-dehydrogenase: kduD (HS961_15175).
  O-Phospho-L-serine <=> L-Cysteine. O-Phospho-L-serine + Hydrogen sulfide <=> L-Cysteine + Orthophosphate (R07274, EC 2.5.1.47). Catalysed by cysteine synthase: cysK.
  dTTP <=> dTMP. dTTP + H2O <=> dTMP + Diphosphate (R11323, EC 3.6.1.-). Catalysed by nucleoside triphosphate pyrophosphatase: maf.
  Thymidine <=> dTMP. dTMP + H2O <=> Thymidine + Orthophosphate (R01569, EC 3.1.3.5). Catalysed by 5'/3'-nucleotidase: surE.
  3-Oxopimeloyl-CoA <=> Glutaryl-CoA. 3-Oxopimeloyl-CoA + CoA <=> Glutaryl-CoA + Acetyl-CoA (R05586, EC 2.3.1.16). Catalysed by acetyl-CoA acyltransferase: HS961_10920.
  Urea <=> HCO3-. Urea + 2 H2O <=> HCO3- + 2 Ammonia (R13420, EC 3.5.1.5). Catalysed by urease subunit alpha: ureC (HS961_07290).
  4a-Hydroxytetrahydrobiopterin <=> Dihydrobiopterin. 4a-Hydroxytetrahydrobiopterin <=> Dihydrobiopterin + H2O (R04734, EC 4.2.1.96). Catalysed by 4a-hydroxytetrahydrobiopterin dehydratase: HS961_20010.
  O-Acetyl-L-serine <=> S-Sulfo-L-cysteine. O-Acetyl-L-serine + Thiosulfate <=> S-Sulfo-L-cysteine + Acetate (R03132, EC 2.5.1.144). Catalysed by S-sulfo-L-cysteine synthase (O-acetyl-L-serine-dependent): cysM (HS961_17785).
  Reduced FMN <=> Dimethylbenzimidazole. Reduced FMN + Oxygen <=> Dimethylbenzimidazole + D-Erythrose 4-phosphate + H2O (R09083, EC 1.13.11.79). Catalysed by 5,6-dimethylbenzimidazole synthase: bluB (HS961_18690).
  S-Formylglutathione <=> Formate. S-Formylglutathione + H2O <=> Formate + Glutathione (R00527, EC 3.1.2.12). Catalysed by S-formylglutathione hydrolase: fghA (HS961_21470).
  5-Oxoproline <=> L-Glutamate. ATP + 5-Oxoproline + 2 H2O <=> ADP + Orthophosphate + L-Glutamate (R00251, EC 3.5.2.9). Catalysed by 5-oxoprolinase (ATP-hydrolysing) subunit A: HS961_02090.
  Propanoate <=> Propanoyl-CoA. ATP + Propanoate + CoA <=> ADP + Orthophosphate + Propanoyl-CoA (R00920, EC 6.2.1.13). Catalysed by acetate---CoA ligase (ADP-forming): HS961_10835.
  Propanoate <=> Propanoyl-CoA. ATP + Propanoate + CoA <=> AMP + Diphosphate + Propanoyl-CoA (R00925, EC 6.2.1.1). Catalysed by acetyl-CoA synthetase: HS961_16815.
  L-Glutamate 5-semialdehyde <=> L-Glutamate. L-Glutamate 5-semialdehyde + NAD+ + H2O <=> L-Glutamate + NADH + H+ (R00245, EC 1.2.1.88). Catalysed by RHH-type transcriptional regulator, proline utilization regulon repressor / proline dehydrogenase / delta 1-pyrroline-5-carboxylate dehydrogenase: putA.
  Parapyruvate <=> Pyruvate. Parapyruvate <=> 2 Pyruvate (R00008, EC 4.1.3.17). Catalysed by 4-hydroxy-4-methyl-2-oxoglutarate aldolase: HS961_17065.
  sn-Glycerol 3-phosphate <=> Glycerone phosphate. sn-Glycerol 3-phosphate + NAD+ <=> Glycerone phosphate + NADH + H+ (R00842, EC 1.1.1.94). Catalysed by glycerol-3-phosphate dehydrogenase (NAD(P)+): HS961_07455.
  sn-Glycerol 3-phosphate <=> Glycerone phosphate. sn-Glycerol 3-phosphate + NADP+ <=> Glycerone phosphate + NADPH + H+ (R00844, EC 1.1.1.94). Catalysed by glycerol-3-phosphate dehydrogenase (NAD(P)+): HS961_07455.
  sn-Glycerol 3-phosphate <=> Glycerol. ATP + Glycerol <=> ADP + sn-Glycerol 3-phosphate (R00847, EC 2.7.1.30). Catalysed by glycerol kinase: glpK (HS961_22875).
  1,2-Diacyl-sn-glycerol <=> Phosphatidate. ATP + 1,2-Diacyl-sn-glycerol <=> ADP + Phosphatidate (R02240, EC 2.7.1.107). Catalysed by diacylglycerol kinase (ATP): HS961_09900.
  Ethanolamine <=> Acetaldehyde. Ethanolamine <=> Acetaldehyde + Ammonia (R00749, EC 4.3.1.7). Catalysed by ethanolamine ammonia-lyase small subunit: eutC (HS961_05240).
  CDP-diacylglycerol <=> Phosphatidylglycerophosphate. CDP-diacylglycerol + sn-Glycerol 3-phosphate <=> CMP + Phosphatidylglycerophosphate (R01801, EC 2.7.8.5). Catalysed by CDP-diacylglycerol---glycerol-3-phosphate 3-phosphatidyltransferase: pgsA (HS961_09020).
  D-Glucose 6-phosphate <=> D-Fructose 6-phosphate (R00771, EC 5.3.1.9). Catalysed by glucose-6-phosphate isomerase: pgi.
  Cys-Gly <=> Glycine + L-Cysteine. Cys-Gly + H2O <=> L-Cysteine + Glycine (R00899, EC 3.4.11.2). Catalysed by aminopeptidase N: pepN (HS961_12215).
  R-S-Cysteinylglycine <=> S-Substituted L-cysteine. R-S-Cysteinylglycine + H2O <=> S-Substituted L-cysteine + Glycine (R04951, EC 3.4.11.2). Catalysed by aminopeptidase N: pepN.
  Glutathione disulfide <=> Glutathione. 2 Glutathione + NADP+ <=> Glutathione disulfide + NADPH + H+ (R00115, EC 1.8.1.7). Catalysed by glutathione reductase (NADPH): gorA (HS961_04120).
  4-Carboxy-4-hydroxy-2-oxoadipate <=> Oxaloacetate. 4-Carboxy-4-hydroxy-2-oxoadipate <=> Oxaloacetate + Pyruvate (R00350, EC 4.1.3.17). Catalysed by 4-hydroxy-4-methyl-2-oxoglutarate aldolase: HS961_17065.
  4-Hydroxy-2-oxoglutarate <=> Glyoxylate. 4-Hydroxy-2-oxoglutarate <=> Pyruvate + Glyoxylate (R00470, EC 4.1.3.42). Catalysed by 2-dehydro-3-deoxyphosphogluconate aldolase / (4S)-4-hydroxy-2-oxoglutarate aldolase: eda.
  L-Asparagine <=> L-Aspartate. L-Asparagine + H2O <=> L-Aspartate + Ammonia (R00485, EC 3.5.1.1). Catalysed by L-asparaginase: HS961_12380.
  Formamide <=> Ammonia. Formamide + H2O <=> Formate + Ammonia (R00524, EC 3.5.1.49). Catalysed by formamidase: HS961_04540.
  ITP <=> IDP. ATP + IDP <=> ADP + ITP (R00722, EC 2.7.4.6). Catalysed by nucleoside-diphosphate kinase: ndk.
  D-Ribose <=> D-Ribose 5-phosphate. ATP + D-Ribose <=> ADP + D-Ribose 5-phosphate (R01051, EC 2.7.1.15). Catalysed by ribokinase: HS961_01140.
  Acyl-[acyl-carrier protein] <=> trans-2,3-Dehydroacyl-[acyl-carrier protein]. Acyl-[acyl-carrier protein] + NADP+ <=> trans-2,3-Dehydroacyl-[acyl-carrier protein] + NADPH + H+ (R01404, EC 1.3.1.10). Catalysed by enoyl-[acyl-carrier protein] reductase I: fabI.
  Cob(I)alamin <=> Cobamide coenzyme. ATP + Cob(I)alamin <=> Triphosphate + Cobamide coenzyme (R01492, EC 2.5.1.17). Catalysed by cob(I)alamin adenosyltransferase: cobO.
  Deoxycytidine <=> dCMP. dCMP + H2O <=> Deoxycytidine + Orthophosphate (R01664, EC 3.1.3.5). Catalysed by 5'/3'-nucleotidase: surE.
  Pyridoxal <=> Pyridoxamine. Pyridoxamine + H2O + Oxygen <=> Pyridoxal + Ammonia + Hydrogen peroxide (R01710, EC 1.4.3.5). Catalysed by pyridoxamine 5'-phosphate oxidase: pdxH.
  Pyridoxal <=> Pyridoxine. Pyridoxine + Oxygen <=> Pyridoxal + Hydrogen peroxide (R01711, EC 1.4.3.5). Catalysed by pyridoxamine 5'-phosphate oxidase: pdxH.
  (S)-Lactaldehyde <=> (S)-Lactate. (S)-Lactaldehyde + NAD+ + H2O <=> (S)-Lactate + NADH + H+ (R01446, EC 1.2.1.22). Catalysed by lactaldehyde dehydrogenase / glycolaldehyde dehydrogenase: aldA.
  Nicotinamide-beta-riboside <=> Nicotinamide D-ribonucleotide. Nicotinamide D-ribonucleotide + H2O <=> Nicotinamide-beta-riboside + Orthophosphate (R02323, EC 3.1.3.5). Catalysed by 5'/3'-nucleotidase: surE.
  L-Rhamnonate <=> 2-Dehydro-3-deoxy-L-rhamnonate. L-Rhamnonate <=> 2-Dehydro-3-deoxy-L-rhamnonate + H2O (R03774, EC 4.2.1.90). Catalysed by L-rhamnonate dehydratase: rhmD (HS961_20655).
  Deoxyuridine <=> dUMP. dUMP + H2O <=> Deoxyuridine + Orthophosphate (R02102, EC 3.1.3.5). Catalysed by 5'/3'-nucleotidase: surE.
  beta-D-Fructose 6-phosphate <=> alpha-D-Glucose 6-phosphate. alpha-D-Glucose 6-phosphate <=> beta-D-Fructose 6-phosphate (R02740, EC 5.3.1.9). Catalysed by glucose-6-phosphate isomerase: pgi.
  2-Deoxy-D-ribose 5-phosphate <=> Deoxyribose. 2-Deoxy-D-ribose 5-phosphate + ADP <=> Deoxyribose + ATP (R02750, EC 2.7.1.15). Catalysed by ribokinase: HS961_01140.
  3-Oxoacyl-[acyl-carrier protein] <=> (3R)-3-Hydroxyacyl-[acyl-carrier protein]. (3R)-3-Hydroxyacyl-[acyl-carrier protein] + NADP+ <=> 3-Oxoacyl-[acyl-carrier protein] + NADPH + H+ (R02767, EC 1.1.1.100). Catalysed by 3-oxoacyl-[acyl-carrier protein] reductase: HS961_19235, HS961_21550.
  (3R)-3-Hydroxyacyl-[acyl-carrier protein] <=> trans-2,3-Dehydroacyl-[acyl-carrier protein]. (3R)-3-Hydroxyacyl-[acyl-carrier protein] <=> trans-2,3-Dehydroacyl-[acyl-carrier protein] + H2O (R10208, EC 4.2.1.59). Catalysed by 3-hydroxyacyl-[acyl-carrier protein] dehydratase / trans-2-decenoyl-[acyl-carrier protein] isomerase: fabA.
  UDP-N-acetylmuramoyl-L-alanine <=> UDP-N-acetylmuramoyl-L-alanyl-D-glutamate. ATP + UDP-N-acetylmuramoyl-L-alanine + D-Glutamate <=> ADP + Orthophosphate + UDP-N-acetylmuramoyl-L-alanyl-D-glutamate (R02783, EC 6.3.2.9). Catalysed by UDP-N-acetylmuramoylalanine--D-glutamate ligase: HS961_21865.
  UDP-N-acetylmuramoyl-L-alanyl-gamma-D-glutamyl-L-lysine <=> UDPMurNAc(oyl-L-Ala-D-gamma-Glu-L-Lys-D-Ala-D-Ala). ATP + UDP-N-acetylmuramoyl-L-alanyl-gamma-D-glutamyl-L-lysine + D-Alanyl-D-alanine <=> ADP + Orthophosphate + UDPMurNAc(oyl-L-Ala-D-gamma-Glu-L-Lys-D-Ala-D-Ala) (R04573, EC 6.3.2.10). Catalysed by UDP-N-acetylmuramoyl-tripeptide--D-alanyl-D-alanine ligase: murF.
  MurAc(oyl-L-Ala-D-gamma-Glu-L-Lys-D-Ala-D-Ala)-diphospho-undecaprenol <=> Undecaprenyl-diphospho-N-acetylmuramoyl-(N-acetylglucosamine)-L-alanyl-gamma-D-glutamyl-L-lysyl-D-alanyl-D-alanine. MurAc(oyl-L-Ala-D-gamma-Glu-L-Lys-D-Ala-D-Ala)-diphospho-undecaprenol + UDP-N-acetyl-alpha-D-glucosamine <=> Undecaprenyl-diphospho-N-acetylmuramoyl-(N-acetylglucosamine)-L-alanyl-gamma-D-glutamyl-L-lysyl-D-alanyl-D-alanine + UDP (R05662, EC 2.4.1.227). Catalysed by UDP-N-acetylglucosamine--N-acetylmuramyl-(pentapeptide) pyrophosphoryl-undecaprenol N-acetylglucosamine transferase: murG.
  3'-AMP <=> Adenosine. 3'-AMP + H2O <=> Adenosine + Orthophosphate (R01562, EC 3.1.3.6). Catalysed by 5'/3'-nucleotidase: surE.
  3'-UMP <=> Uridine. 3'-UMP + H2O <=> Uridine + Orthophosphate (R01877, EC 3.1.3.6). Catalysed by 5'/3'-nucleotidase: surE.
  Carbamate <=> Carbamoyl phosphate. ATP + Carbamate <=> ADP + Carbamoyl phosphate (R01395, EC 6.3.5.5). Catalysed by carbamoyl-phosphate synthase large subunit: carB; carbamoyl-phosphate synthase small subunit: carA.
  Hydrogen selenide <=> Selenophosphoric acid. ATP + Hydrogen selenide + H2O <=> AMP + Selenophosphoric acid + Orthophosphate (R03595, EC 2.7.9.3). Catalysed by selenide, water dikinase: selD (HS961_06655).
  Phylloquinone <=> Phylloquinol. Phylloquinone + NADH + H+ <=> Phylloquinol + NAD+ (R03816, EC 1.6.5.2). Catalysed by NAD(P)H dehydrogenase (quinone): wrbA.
  Glutaminyl-tRNA <=> L-Glutamyl-tRNA(Gln). Glutaminyl-tRNA + L-Glutamate + Orthophosphate + ADP <=> L-Glutamyl-tRNA(Gln) + L-Glutamine + ATP + H2O (R03905, EC 6.3.5.7). Catalysed by aspartyl-tRNA(Asn)/glutamyl-tRNA(Gln) amidotransferase subunit B: gatB (HS961_00895); aspartyl-tRNA(Asn)/glutamyl-tRNA(Gln) amidotransferase subunit C: gatC (HS961_00885).
  3'-CMP <=> Cytidine. 3'-CMP + H2O <=> Cytidine + Orthophosphate (R02370, EC 3.1.3.6). Catalysed by 5'/3'-nucleotidase: surE.
  2-Methylbut-2-enoyl-CoA <=> (S)-2-Methylbutanoyl-CoA. (S)-2-Methylbutanoyl-CoA + Acceptor <=> 2-Methylbut-2-enoyl-CoA + Reduced acceptor (R03172, EC 1.3.8.7). Catalysed by acyl-CoA dehydrogenase: HS961_10605, HS961_22670.
  4-Carboxy-4-hydroxy-2-oxoadipate <=> (1E)-4-Oxobut-1-ene-1,2,4-tricarboxylate. 4-Carboxy-4-hydroxy-2-oxoadipate <=> (1E)-4-Oxobut-1-ene-1,2,4-tricarboxylate + H2O (R04478, EC 4.2.1.83). Catalysed by 4-oxalmesaconate hydratase: HS961_11485.
  Guanosine 3'-phosphate <=> Guanosine. Guanosine 3'-phosphate + H2O <=> Guanosine + Orthophosphate (R02148, EC 3.1.3.6). Catalysed by 5'/3'-nucleotidase: surE.
  Adipyl-CoA <=> 5-Carboxy-2-pentenoyl-CoA. Adipyl-CoA + FAD <=> 5-Carboxy-2-pentenoyl-CoA + FADH2 (R06943, EC 1.3.99.-). Catalysed by acyl-CoA dehydrogenase: HS961_01985.
  D-Galactarate <=> 5-Dehydro-4-deoxy-D-glucarate. D-Galactarate <=> 5-Dehydro-4-deoxy-D-glucarate + H2O (R05608, EC 4.2.1.42). Catalysed by galactarate dehydratase: garD (HS961_23320).
  Cobalt-precorrin 3 <=> Cobalt-precorrin 4. Cobalt-precorrin 3 + S-Adenosyl-L-methionine <=> Cobalt-precorrin 4 + S-Adenosyl-L-homocysteine (R05809, EC 2.1.1.131). Catalysed by precorrin-3B C17-methyltransferase / cobalt-factor III methyltransferase: cobJ.
  2-Fluorobenzoate <=> 2-Fluorocyclohexadiene-cis,cis-1,2-diol-1-carboxylate. 2-Fluorobenzoate + NADH + H+ + Oxygen <=> 2-Fluorocyclohexadiene-cis,cis-1,2-diol-1-carboxylate + NAD+ (R08100, EC 1.14.12.10). Catalysed by benzoate/toluate 1,2-dioxygenase subunit beta: benB; benzoate/toluate 1,2-dioxygenase reductase component: HS961_10975.
  3-Fluorobenzoate <=> 5-Fluorocyclohexadiene-cis,cis-1,2-diol-1-carboxylate. 3-Fluorobenzoate + NADH + H+ + Oxygen <=> 5-Fluorocyclohexadiene-cis,cis-1,2-diol-1-carboxylate + NAD+ (R08109, EC 1.14.12.10). Catalysed by benzoate/toluate 1,2-dioxygenase subunit beta: benB; benzoate/toluate 1,2-dioxygenase reductase component: HS961_10975.
  4-Fluorocatechol <=> 3-Fluoro-cis,cis-muconate. 4-Fluorocatechol + Oxygen <=> 3-Fluoro-cis,cis-muconate (R08115, EC 1.13.11.1). Catalysed by catechol 1,2-dioxygenase: catA.
  4-Fluorobenzoate <=> 4-Fluorocyclohexadiene-cis,cis-1,2-diol-1-carboxylate. 4-Fluorobenzoate + NADH + H+ + Oxygen <=> 4-Fluorocyclohexadiene-cis,cis-1,2-diol-1-carboxylate + NAD+ (R08110, EC 1.14.12.10). Catalysed by benzoate/toluate 1,2-dioxygenase subunit beta: benB; benzoate/toluate 1,2-dioxygenase reductase component: HS961_10975.
  (S)-2-Aminobutanoate <=> gamma-L-Glutamyl-L-2-aminobutyrate. ATP + L-Glutamate + (S)-2-Aminobutanoate <=> ADP + Orthophosphate + gamma-L-Glutamyl-L-2-aminobutyrate (R10993, EC 6.3.2.2). Catalysed by glutamate---cysteine ligase: gshA.
  gamma-L-Glutamyl-L-2-aminobutyrate <=> Ophthalmate. ATP + gamma-L-Glutamyl-L-2-aminobutyrate + Glycine <=> ADP + Orthophosphate + Ophthalmate (R10994, EC 6.3.2.3). Catalysed by glutathione synthase: gshB.
  H. pylori KDO2-lipid IVA <=> Stearoyl-KDO2-lipid IVA. Octadecanoyl-[acyl-carrier protein] + H. pylori KDO2-lipid IVA <=> Stearoyl-KDO2-lipid IVA + Acyl-carrier protein (R12193, EC 2.3.1.-). Catalysed by Kdo2-lipid IVA lauroyltransferase/acyltransferase: HS961_21670.
  Acyl-[acyl-carrier protein] <=> Acyl phosphate. Acyl-[acyl-carrier protein] + Orthophosphate <=> Acyl phosphate + Acyl-carrier protein (R12240, EC 2.3.1.274). Catalysed by phosphate acyltransferase: plsX (HS961_19770).
  Acyl-[acyl-carrier protein] + Malonyl-[acyl-carrier protein] <=> 3-Oxoacyl-[acyl-carrier protein] + CO2 + Acyl-carrier protein (R02768, EC 2.3.1.41). Catalysed by 3-oxoacyl-[acyl-carrier-protein] synthase I: fabB.

Other genes on the map
  petA (HS961_21265): ubiquinol-cytochrome c reductase iron-sulfur subunit [K00411; EC 7.1.1.8]
  cydX (HS961_15250): cytochrome bd-I ubiquinol oxidase subunit X [K00424; EC 7.1.1.7]
  atpB (HS961_00605): F-type H+-transporting ATPase subunit a [K02108]
  atpE (HS961_00600): F-type H+-transporting ATPase subunit c [K02110]
  atpD (HS961_00575): F-type H+/Na+-transporting ATPase subunit beta [K02112; EC 7.1.2.2, 7.2.2.1]
  HS961_00570: F0F1 ATP synthase subunit epsilon [K02114]
  atpG (HS961_00580): F-type H+-transporting ATPase subunit gamma [K02115]
  ctaD (HS961_07220): cytochrome c oxidase subunit I [K02274; EC 7.1.1.9]
  coxB (HS961_07215): cytochrome c oxidase subunit II [K02275; EC 7.1.1.9]
  cyoD (HS961_10155): cytochrome o ubiquinol oxidase subunit IV [K02300]
  HS961_02335: transglycosylase domain-containing protein [K05366; EC 2.4.99.28, 3.4.16.4]
  pbpC (HS961_19895): penicillin-binding protein 1C [K05367; EC 2.4.99.28]
  mrdA (HS961_00865): penicillin-binding protein 2 [K05515; EC 3.4.16.4]

Modules complete in this genome
  Valine/isoleucine biosynthesis, pyruvate => valine / 2-oxobutanoate => isoleucine (M00019)
  Cysteine biosynthesis, serine => cysteine (M00021)
  Shikimate pathway, phosphoenolpyruvate + erythrose-4P => chorismate (M00022)
  Phenylalanine biosynthesis, chorismate => phenylpyruvate => phenylalanine (M00024)
  Tyrosine biosynthesis, chorismate => HPP => tyrosine (M00025)
  Riboflavin biosynthesis, plants and bacteria, GTP => riboflavin/FMN/FAD (M00125)
  Histidine biosynthesis, PRPP => histidine (M00026)
  Ornithine biosynthesis, glutamate => ornithine (M00028)
  Pyrimidine degradation, uracil => beta-alanine, thymine => 3-aminoisobutanoate (M00046)
  De novo purine biosynthesis, PRPP + glutamine => IMP (M00048)
  Adenine ribonucleotide biosynthesis, IMP => ADP,ATP (M00049)
  beta-Oxidation, acyl-CoA synthesis (M00086)
  CMP-KDO biosynthesis, ribulose-5P => CMP-KDO (M00063)
  NADH:quinone oxidoreductase, prokaryotes (M00144)
  Succinate dehydrogenase, prokaryotes (M00149)
  Citrate cycle, first carbon oxidation, oxaloacetate => 2-oxoglutarate (M00010)
  Citrate cycle, second carbon oxidation, 2-oxoglutarate => oxaloacetate (M00011)
  Glyoxylate cycle (M00012)
  Glycolysis, core module involving three-carbon compounds (M00002)
  Gluconeogenesis, oxaloacetate => fructose-6P (M00003)
  Glutathione biosynthesis, glutamate => glutathione (M00118)
  Pentose phosphate pathway, non-oxidative phase, fructose-6P => ribose-5P (M00007)
  Lysine biosynthesis, succinyl-DAP pathway, aspartate => lysine (M00016)
  Coenzyme A biosynthesis, pantothenate => CoA (M00120)
  Heme biosynthesis, plants and bacteria, glutamate => heme (M00121)
  Assimilatory sulfate reduction, sulfate => H2S (M00176)
  Cytochrome bc1 complex respiratory unit (M00151)
  Cytochrome c oxidase, prokaryotes (M00155)
  Galactonate degradation, De Ley-Doudoroff pathway, galactonate => glycerate-3P (M00552)
  Glycine cleavage system (M00621)
  Assimilatory nitrate reduction, nitrate => ammonia (M00531)
  Benzoate degradation, benzoate => catechol / methylbenzoate => methylcatechol (M00551)
  Catechol ortho-cleavage, catechol => 3-oxoadipate (M00568)
  Isoleucine biosynthesis, threonine => 2-oxobutanoate => isoleucine (M00570)
  F-type ATPase, prokaryotes and chloroplasts (M00157)
  Leucine biosynthesis, 2-oxoisovalerate => 2-oxoisocaproate (M00432)
  Fatty acid biosynthesis, elongation (M00083)
  CAM (Crassulacean acid metabolism), dark (M00168)
  Pyruvate oxidation, pyruvate => acetyl-CoA (M00307)
  beta-Oxidation (M00087)
  Phosphatidylethanolamine (PE) biosynthesis, PA => PS => PE (M00093)
  Arginine biosynthesis, ornithine => arginine (M00844)
  dTDP-L-Rha biosynthesis, Glc-1P => dTDP-L-Rha (M00793)
  Lipoic acid biosynthesis, plants and bacteria, octanoyl-ACP => dihydrolipoyl-E2/H (M00881)
  Pyrimidine deoxyribonucleotide biosynthesis, UDP => dTTP (M00938)
  Proline degradation, proline => glutamate (M00970)
  UDP-GlcNAc biosynthesis, prokaryotes, Fru-6P => UDP-GlcNAc (M00909)
  UDP-MurNAc biosynthesis, Fru-6P => UDP-MurNAc (M00995)
  UDP-GlcA/GalA biosynthesis, UDP-Glc => UDP-GlcA => UDP-GalA (M00999)
  UDP-Galf biosynthesis, UDP-Glc => UDP-Galf (M01004)
  Methylcitrate cycle (M00982)
  GDP-6-deoxy-Tal biosynthesis, GDP-Man => GDP-6-deoxy-Tal (M01019)
